Pentose and glucuronate interconversions in Xanthomonas campestris pv. campestris (strain 8004)
Subsystem of Path2Models BMID000000141942, a genome-scale metabolic model of Xanthomonas campestris pv. campestris (strain 8004). It holds 17 reactions and 28 genes.
The model assigns no subsystems; reactions are grouped by the KEGG pathway of their KEGG reaction, so a group may be only a fragment of its pathway. Arrows are two-way because the pipeline did not curate directions.

reaction | equation | compartment | EC | gene rule | PMID
D-Ribulose-5-phosphate 3-epimerase | D-xylulose 5-phosphate(2-) <=> D-ribulose 5-phosphate(2-) | intracellular | 5.1.3.1 | XC_0469 or MetaCyc_GCQG_467_MONOMER | -
ATP:D-xylulose 5-phosphotransferase | H(+) + D-xylulose 5-phosphate(2-) + ADP <=> ATP + D-Xylulose | intracellular | 2.7.1.17 | XC_2478 | -
D-xylose aldose-ketose-isomerase | D-xylose <=> D-Xylulose | intracellular | 5.3.1.5 | XC_2477 or XC_4191 | -
UTP:alpha-D-glucose-1-phosphate uridylyltransferase | H(+) + diphosphate(3-) + UDP-D-glucose(2-) <=> H(+) + UTP (3-) + alpha-D-glucose 1-phosphate(2-) | intracellular | 2.7.7.9 | XC_1930 or MetaCyc_GCQG_1934_MONOMER | -
D-glucuronate aldose-ketose-isomerase | D-glucopyranuronate <=> D-fructuronate | intracellular | 5.3.1.12 | XC_4209 | -
D-Mannonate:NAD+ 5-oxidoreductase | H(+) + NADH(2-) + D-fructuronate <=> D-mannonate + NAD(+) | intracellular | 1.1.1.57 | XC_4198 | -
D-mannonate hydro-lyase | H2O + 2-dehydro-3-deoxy-D-gluconate <=> D-mannonate | intracellular | 4.2.1.8 | - | -
UDP-glucose:NAD+ 6-oxidoreductase | H2O + UDP-D-glucose(2-) + 2 NAD(+) <=> 3 H(+) + 2 NADH(2-) + UDP-alpha-D-glucuronate(3-) | intracellular | 1.1.1.22 | XC_2733 or MetaCyc_GCQG_2746_MONOMER | -
2-Dehydro-3-deoxy-D-gluconate:NAD+ 5-oxidoreductase | H(+) + NADH(2-) + 3-deoxy-D-glycero-hexo-2,5-diulosonate <=> 2-dehydro-3-deoxy-D-gluconate + NAD(+) | intracellular | 1.1.1.125, 1.1.1.127 | XC_0161 or MetaCyc_GCQG_158_MONOMER | -
D-altronate hydro-lyase (2-dehydro-3-deoxy-D-gluconate-forming) | H2O + 2-dehydro-3-deoxy-D-gluconate <=> D-altronate | intracellular | 4.2.1.7 | MetaCyc_GCQG_947_MONOMER | -
D-Galacturonate aldose-ketose-isomerase | D-Tagaturonate <=> alpha-D-galacturonate | intracellular | 5.3.1.12 | XC_4209 | -
Poly(1,4-alpha-D-galacturonate) galacturonohydrolase | H2O + Pectate <=> alpha-D-galacturonate + Pectate | intracellular | 3.2.1.15, 3.2.1.67 | XC_0705 or XC_1849 | -
Poly(1,4-alpha-D-galacturonate) glycanohydrolase | H2O + Pectate <=> alpha-D,alpha-D-digalacturonate + Pectate | intracellular | 3.2.1.15 | XC_0705 or XC_1849 | -
Pectin pectylhydrolase | H2O + a pectin <=> methanol + Pectate | intracellular | 3.1.1.11 | XC_0125 or XC_1850 | -
(1->4)-alpha-D-galacturonan reducing-end-disaccharide-lyase | 4-(4-deoxy-alpha-D-gluc-4-enuronosyl)-D-galacturonate + Pectate <=> Pectate | intracellular | 4.2.2.2, 4.2.2.9 | XC_1298 or XC_3590 or XC_3591 | -
5-Dehydro-4-deoxy-D-glucuronate ketol-isomerase | 5-dehydro-4-deoxy-D-glucuronate <=> 3-deoxy-D-glycero-hexo-2,5-diulosonate | intracellular | 5.3.1.17 | XC_0160 or MetaCyc_GCQG_157_MONOMER | -
2,5-dioxopentanoate:NADP+ 5-oxidoreductase | H2O + NADP(+) + 2,5-dioxopentanoate <=> 2 H(+) + 2-oxoglutarate + NADPH | intracellular | 1.2.1.-, 1.2.1.26, 1.2.1.3 | XC_0104 or XC_2445 or XC_3421 or MetaCyc_GCQG_951_MONOMER or MetaCyc_GCQG_1706_MONOMER | -